Transport [c, gm] in Saccharomyces cerevisiae S288C
Subsystem of The Consensus Genome-Scale Metabolic Model of Yeast (nsdeshmukh306-ai/cncm-i745-digital-twin), a genome-scale metabolic model of Saccharomyces cerevisiae S288C. It holds 6 reactions.

- H2O [cytoplasm] <-> H2O [Golgi membrane]. H2O transport, cytoplasm-Golgi membrane, no gene assigned. MetaNetX MNXR98641.
- phosphate [cytoplasm] <-> phosphate [Golgi membrane]. phosphate transport, cytoplasm-Golgi membrane, no gene assigned. MetaNetX MNXR102871.
- H+ [cytoplasm] <-> H+ [Golgi membrane]. H+ transport, cytoplasm-Golgi membrane, no gene assigned. MetaNetX MNXR100765.
- CO2 [cytoplasm] <-> CO2 [Golgi membrane]. carbon dioxide transport, cytoplasm-Golgi membrane, no gene assigned. MetaNetX MNXR96810.
- ATP [cytoplasm] <-> ATP [Golgi membrane]. ATP transport, cytoplasm-Golgi membrane, no gene assigned. MetaNetX MNXR96140.
- ADP [cytoplasm] <-> ADP [Golgi membrane]. ADP transport, cytoplasm-Golgi membrane, no gene assigned. MetaNetX MNXR95484.